ecModel_batch (SysBioChalmers/EnzymeConstrained_humanModels): Leukotriene metabolism (part 4 of 12)
Organism: Homo sapiens
2170 reactions and 201 genes.

571. (No2) (HMR_1245No2)
   1.1431e-06 prot_P16152 [extracellular] + pmet_HMR_1245 [mitochondria] => 20-COOH-LTB4 [mitochondria] + H+ [mitochondria] + NADPH [mitochondria]
   Genes: CBR1

572. (No3) (HMR_1245No3)
   1.1431e-06 prot_O75828 [extracellular] + pmet_HMR_1245 [mitochondria] => 20-COOH-LTB4 [mitochondria] + H+ [mitochondria] + NADPH [mitochondria]
   Genes: CBR3

573. (arm) (arm_HMR_1246)
   20-COOH-10,11-dihydro-LTB4 + NADP+ => pmet_HMR_1246  (peroxisome)
   Genes: DHRS4 or CBR1 or CBR3

574. (No1) (HMR_1246No1)
   1.1431e-06 prot_Q9BTZ2 [extracellular] + pmet_HMR_1246 [peroxisome] => 20-COOH-LTB4 [peroxisome] + H+ [peroxisome] + NADPH [peroxisome]
   Genes: DHRS4

575. (arm) (arm_HMR_1251)
   20-COOH-LTB4 + ATP + CoA => pmet_HMR_1251  (peroxisome)
   Genes: ACSL4 or ACSBG1 or ACSL3 or ACSBG2 or SLC27A2 or ACSL1 or ACSL6 or ACSL5 or MEIKIN

576. (No1) (HMR_1251No1)
   0.0095785 prot_O60488 [extracellular] + pmet_HMR_1251 [peroxisome] => 20-CoA-20-oxo-LTB4 [peroxisome] + AMP [peroxisome] + PPi [peroxisome]
   Genes: ACSL4

577. (arm) (arm_HMR_1254)
   20-CoA-20-oxo-LTB4 + O2 => pmet_HMR_1254  (peroxisome)
   Genes: ACOX3 or ACOX1

578. (No1) (HMR_1254No1)
   12.8601 prot_O15254 [extracellular] + pmet_HMR_1254 [peroxisome] => (18E)-20-oxo-20-CoA-LTB4 [peroxisome] + H2O2 [peroxisome]
   Genes: ACOX3

579. (arm) (arm_HMR_1256)
   (18E)-20-oxo-20-CoA-LTB4 + H2O => pmet_HMR_1256  (peroxisome)
   Genes: HADHA or EHHADH or ECI1 or ECI2

580. (No1) (HMR_1256No1)
   2.3837e-06 prot_P40939 [extracellular] + pmet_HMR_1256 [peroxisome] => 20-CoA-20-oxo-18r-hydroxy-LTB4 [peroxisome]
   Genes: HADHA

581. (arm) (arm_HMR_1258)
   20-CoA-20-oxo-18r-hydroxy-LTB4 + NAD+ => pmet_HMR_1258  (peroxisome)
   Genes: ACAA1 or EHHADH or HSD17B4

582. (No1) (HMR_1258No1)
   1.8769e-05 prot_P09110 [extracellular] + pmet_HMR_1258 [peroxisome] => 18,20-dioxo-20-CoA-LTB4 [peroxisome] + H+ [peroxisome] + NADH [peroxisome]
   Genes: ACAA1

583. (arm) (arm_HMR_1260)
   18,20-dioxo-20-CoA-LTB4 + CoA => pmet_HMR_1260  (peroxisome)
   Genes: ACAA1 or MYO5B

584. (No1) (HMR_1260No1)
   1.8769e-05 prot_P09110 [extracellular] + pmet_HMR_1260 [peroxisome] => 18-CoA-18-oxo-dinor-LTB4 [peroxisome] + acetyl-CoA [peroxisome]
   Genes: ACAA1

585. (arm) (arm_HMR_1262)
   18-CoA-18-oxo-dinor-LTB4 + H2O => pmet_HMR_1262  (peroxisome)
   Genes: ACOT7 or ACOT2 or BAAT or ACOT4 or ACOT1 or ACOT6

586. (No1) (HMR_1262No1)
   8.4175e-07 prot_O00154 [extracellular] + pmet_HMR_1262 [peroxisome] => CoA [peroxisome] + H+ [peroxisome] + omega-carboxy-trinor-LTB4 [peroxisome]
   Genes: ACOT7

587. (No2) (HMR_1262No2)
   8.4175e-07 prot_P49753 [extracellular] + pmet_HMR_1262 [peroxisome] => CoA [peroxisome] + H+ [peroxisome] + omega-carboxy-trinor-LTB4 [peroxisome]
   Genes: ACOT2

588. (No3) (HMR_1262No3)
   8.4175e-07 prot_Q14032 [extracellular] + pmet_HMR_1262 [peroxisome] => CoA [peroxisome] + H+ [peroxisome] + omega-carboxy-trinor-LTB4 [peroxisome]
   Genes: BAAT

589. (No4) (HMR_1262No4)
   8.4175e-07 prot_Q8N9L9 [extracellular] + pmet_HMR_1262 [peroxisome] => CoA [peroxisome] + H+ [peroxisome] + omega-carboxy-trinor-LTB4 [peroxisome]
   Genes: ACOT4

590. (No5) (HMR_1262No5)
   8.4175e-07 prot_Q86TX2 [extracellular] + pmet_HMR_1262 [peroxisome] => CoA [peroxisome] + H+ [peroxisome] + omega-carboxy-trinor-LTB4 [peroxisome]
   Genes: ACOT1

591. (No6) (HMR_1262No6)
   1.5964e-07 prot_Q3I5F7 [extracellular] + pmet_HMR_1262 [peroxisome] => CoA [peroxisome] + H+ [peroxisome] + omega-carboxy-trinor-LTB4 [peroxisome]
   Genes: ACOT6

592. (No2) (HMR_1260No2)
   1.8769e-05 prot_Q9ULV0 [extracellular] + pmet_HMR_1260 [peroxisome] => 18-CoA-18-oxo-dinor-LTB4 [peroxisome] + acetyl-CoA [peroxisome]
   Genes: MYO5B

593. (No2) (HMR_1258No2)
   1.5288e-07 prot_Q08426 [extracellular] + pmet_HMR_1258 [peroxisome] => 18,20-dioxo-20-CoA-LTB4 [peroxisome] + H+ [peroxisome] + NADH [peroxisome]
   Genes: EHHADH

594. (No3) (HMR_1258No3)
   1.4172e-06 prot_P51659 [extracellular] + pmet_HMR_1258 [peroxisome] => 18,20-dioxo-20-CoA-LTB4 [peroxisome] + H+ [peroxisome] + NADH [peroxisome]
   Genes: HSD17B4

595. (No2) (HMR_1256No2)
   1.5288e-07 prot_Q08426 [extracellular] + pmet_HMR_1256 [peroxisome] => 20-CoA-20-oxo-18r-hydroxy-LTB4 [peroxisome]
   Genes: EHHADH

596. (No3) (HMR_1256No3)
   1.0175e-05 prot_P42126 [extracellular] + pmet_HMR_1256 [peroxisome] => 20-CoA-20-oxo-18r-hydroxy-LTB4 [peroxisome]
   Genes: ECI1

597. (No4) (HMR_1256No4)
   1.0175e-05 prot_O75521 [extracellular] + pmet_HMR_1256 [peroxisome] => 20-CoA-20-oxo-18r-hydroxy-LTB4 [peroxisome]
   Genes: ECI2

598. (No2) (HMR_1254No2)
   12.8601 prot_Q15067 [extracellular] + pmet_HMR_1254 [peroxisome] => (18E)-20-oxo-20-CoA-LTB4 [peroxisome] + H2O2 [peroxisome]
   Genes: ACOX1

599. (reversible) (arm) (arm_HMR_1251_REV)
   20-CoA-20-oxo-LTB4 + AMP + PPi => pmet_HMR_1251_REV  (peroxisome)
   Genes: ACSL4 or ACSBG1 or ACSL3 or ACSBG2 or SLC27A2 or ACSL1 or ACSL6 or ACSL5 or MEIKIN

600. (reversible) (No1) (HMR_1251_REVNo1)
   0.00023148 prot_O60488 [extracellular] + pmet_HMR_1251_REV [peroxisome] => 20-COOH-LTB4 [peroxisome] + ATP [peroxisome] + CoA [peroxisome]
   Genes: ACSL4

601. (reversible) (No2) (HMR_1251_REVNo2)
   0.00023148 prot_Q96GR2 [extracellular] + pmet_HMR_1251_REV [peroxisome] => 20-COOH-LTB4 [peroxisome] + ATP [peroxisome] + CoA [peroxisome]
   Genes: ACSBG1

602. (reversible) (No3) (HMR_1251_REVNo3)
   0.00023148 prot_O95573 [extracellular] + pmet_HMR_1251_REV [peroxisome] => 20-COOH-LTB4 [peroxisome] + ATP [peroxisome] + CoA [peroxisome]
   Genes: ACSL3

603. (reversible) (No4) (HMR_1251_REVNo4)
   0.00023148 prot_Q5FVE4 [extracellular] + pmet_HMR_1251_REV [peroxisome] => 20-COOH-LTB4 [peroxisome] + ATP [peroxisome] + CoA [peroxisome]
   Genes: ACSBG2

604. (reversible) (No5) (HMR_1251_REVNo5)
   0.00023148 prot_O14975 [extracellular] + pmet_HMR_1251_REV [peroxisome] => 20-COOH-LTB4 [peroxisome] + ATP [peroxisome] + CoA [peroxisome]
   Genes: SLC27A2

605. (reversible) (No6) (HMR_1251_REVNo6)
   0.00023148 prot_P33121 [extracellular] + pmet_HMR_1251_REV [peroxisome] => 20-COOH-LTB4 [peroxisome] + ATP [peroxisome] + CoA [peroxisome]
   Genes: ACSL1

606. (reversible) (No7) (HMR_1251_REVNo7)
   0.00023148 prot_Q9UKU0 [extracellular] + pmet_HMR_1251_REV [peroxisome] => 20-COOH-LTB4 [peroxisome] + ATP [peroxisome] + CoA [peroxisome]
   Genes: ACSL6

607. (reversible) (No8) (HMR_1251_REVNo8)
   0.00023148 prot_Q9ULC5 [extracellular] + pmet_HMR_1251_REV [peroxisome] => 20-COOH-LTB4 [peroxisome] + ATP [peroxisome] + CoA [peroxisome]
   Genes: ACSL5

608. (reversible) (No9) (HMR_1251_REVNo9)
   0.00023148 prot_A0A087WXM9 [extracellular] + pmet_HMR_1251_REV [peroxisome] => 20-COOH-LTB4 [peroxisome] + ATP [peroxisome] + CoA [peroxisome]
   Genes: MEIKIN

609. (No2) (HMR_1251No2)
   0.0095785 prot_Q96GR2 [extracellular] + pmet_HMR_1251 [peroxisome] => 20-CoA-20-oxo-LTB4 [peroxisome] + AMP [peroxisome] + PPi [peroxisome]
   Genes: ACSBG1

610. (No3) (HMR_1251No3)
   0.0095785 prot_O95573 [extracellular] + pmet_HMR_1251 [peroxisome] => 20-CoA-20-oxo-LTB4 [peroxisome] + AMP [peroxisome] + PPi [peroxisome]
   Genes: ACSL3

611. (No4) (HMR_1251No4)
   0.0095785 prot_Q5FVE4 [extracellular] + pmet_HMR_1251 [peroxisome] => 20-CoA-20-oxo-LTB4 [peroxisome] + AMP [peroxisome] + PPi [peroxisome]
   Genes: ACSBG2

612. (No5) (HMR_1251No5)
   0.0095785 prot_O14975 [extracellular] + pmet_HMR_1251 [peroxisome] => 20-CoA-20-oxo-LTB4 [peroxisome] + AMP [peroxisome] + PPi [peroxisome]
   Genes: SLC27A2

613. (No6) (HMR_1251No6)
   0.0095785 prot_P33121 [extracellular] + pmet_HMR_1251 [peroxisome] => 20-CoA-20-oxo-LTB4 [peroxisome] + AMP [peroxisome] + PPi [peroxisome]
   Genes: ACSL1

614. (No7) (HMR_1251No7)
   0.0095785 prot_Q9UKU0 [extracellular] + pmet_HMR_1251 [peroxisome] => 20-CoA-20-oxo-LTB4 [peroxisome] + AMP [peroxisome] + PPi [peroxisome]
   Genes: ACSL6

615. (No8) (HMR_1251No8)
   0.0095785 prot_Q9ULC5 [extracellular] + pmet_HMR_1251 [peroxisome] => 20-CoA-20-oxo-LTB4 [peroxisome] + AMP [peroxisome] + PPi [peroxisome]
   Genes: ACSL5

616. (No9) (HMR_1251No9)
   0.0095785 prot_A0A087WXM9 [extracellular] + pmet_HMR_1251 [peroxisome] => 20-CoA-20-oxo-LTB4 [peroxisome] + AMP [peroxisome] + PPi [peroxisome]
   Genes: MEIKIN

617. (No2) (HMR_1246No2)
   1.1431e-06 prot_P16152 [extracellular] + pmet_HMR_1246 [peroxisome] => 20-COOH-LTB4 [peroxisome] + H+ [peroxisome] + NADPH [peroxisome]
   Genes: CBR1

618. (No3) (HMR_1246No3)
   1.1431e-06 prot_O75828 [extracellular] + pmet_HMR_1246 [peroxisome] => 20-COOH-LTB4 [peroxisome] + H+ [peroxisome] + NADPH [peroxisome]
   Genes: CBR3

619. HMR_1186
   5-oxo-(6E)-12-epi-LTB4 => 5-oxo-12-HETE  (cytosol)

620. (reversible) (HMR_1186_REV)
   5-oxo-12-HETE => 5-oxo-(6E)-12-epi-LTB4  (cytosol)

621. (arm) (arm_HMR_1190)
   5-oxo-(6E)-12-epi-LTB4 + H+ + NADPH => pmet_HMR_1190  (cytosol)
   Genes: DHRS4 or CBR1 or CBR3

622. (No1) (HMR_1190No1)
   1.5518e-06 prot_Q9BTZ2 [extracellular] + pmet_HMR_1190 [cytosol] => 6-trans-12-epi-LTB4 [cytosol] + NADP+ [cytosol]
   Genes: DHRS4

623. (reversible) (arm) (arm_HMR_1190_REV)
   6-trans-12-epi-LTB4 + NADP+ => pmet_HMR_1190_REV  (cytosol)
   Genes: DHRS4 or CBR1 or CBR3

624. (reversible) (No1) (HMR_1190_REVNo1)
   1.1431e-06 prot_Q9BTZ2 [extracellular] + pmet_HMR_1190_REV [cytosol] => 5-oxo-(6E)-12-epi-LTB4 [cytosol] + H+ [cytosol] + NADPH [cytosol]
   Genes: DHRS4

625. (arm) (arm_HMR_1193)
   5-oxo-(6E)-12-epi-LTB4 + H+ + NADPH => pmet_HMR_1193  (cytosol)
   Genes: CYP3A43 or CYP2D6 or CYP3A5 or CYP2C18 or CYP2E1 or CYP2J2 or CYP19A1 or CYP1B1 or CYP2C9 or CYP2C8 or CYP1A1 or CYP1A2 or CYP4B1 or CYP2U1 or CYP3A4 or CYP3A7 or CYP2C19 or CYP2S1 or CYP4F11 or CYP4Z1 or CYP4F12 or CYP4X1 or CYP4F8 or CYP2B6 or CYP2F1 or CYP2A13 or CYP2A7 or CYP2A6

626. (No1) (HMR_1193No1)
   2.1786e-05 prot_Q9HB55 [extracellular] + pmet_HMR_1193 [cytosol] => 6,7-dihydro-5-oxo-12-epi-LTB4 [cytosol] + NADP+ [cytosol]
   Genes: CYP3A43

627. (reversible) (arm) (arm_HMR_1193_REV)
   6,7-dihydro-5-oxo-12-epi-LTB4 + NADP+ => pmet_HMR_1193_REV  (cytosol)
   Genes: CYP3A43 or CYP2D6 or CYP3A5 or CYP2C18 or CYP2E1 or CYP2J2 or CYP19A1 or CYP1B1 or CYP2C9 or CYP2C8 or CYP1A1 or CYP1A2 or CYP4B1 or CYP2U1 or CYP3A4 or CYP3A7 or CYP2C19 or CYP2S1 or CYP4F11 or CYP4Z1 or CYP4F12 or CYP4X1 or CYP4F8 or CYP2B6 or CYP2F1 or CYP2A13 or CYP2A7 or CYP2A6

628. (reversible) (No1) (HMR_1193_REVNo1)
   2.2694e-06 prot_Q9HB55 [extracellular] + pmet_HMR_1193_REV [cytosol] => 5-oxo-(6E)-12-epi-LTB4 [cytosol] + H+ [cytosol] + NADPH [cytosol]
   Genes: CYP3A43

629. (reversible) (No2) (HMR_1193_REVNo2)
   2.2694e-06 prot_P10635 [extracellular] + pmet_HMR_1193_REV [cytosol] => 5-oxo-(6E)-12-epi-LTB4 [cytosol] + H+ [cytosol] + NADPH [cytosol]
   Genes: CYP2D6

630. (reversible) (No3) (HMR_1193_REVNo3)
   2.2694e-06 prot_P20815 [extracellular] + pmet_HMR_1193_REV [cytosol] => 5-oxo-(6E)-12-epi-LTB4 [cytosol] + H+ [cytosol] + NADPH [cytosol]
   Genes: CYP3A5

631. (reversible) (No4) (HMR_1193_REVNo4)
   2.2694e-06 prot_P33260 [extracellular] + pmet_HMR_1193_REV [cytosol] => 5-oxo-(6E)-12-epi-LTB4 [cytosol] + H+ [cytosol] + NADPH [cytosol]
   Genes: CYP2C18

632. (reversible) (No5) (HMR_1193_REVNo5)
   6.5669e-06 prot_P05181 [extracellular] + pmet_HMR_1193_REV [cytosol] => 5-oxo-(6E)-12-epi-LTB4 [cytosol] + H+ [cytosol] + NADPH [cytosol]
   Genes: CYP2E1

633. (reversible) (No6) (HMR_1193_REVNo6)
   2.2694e-06 prot_P51589 [extracellular] + pmet_HMR_1193_REV [cytosol] => 5-oxo-(6E)-12-epi-LTB4 [cytosol] + H+ [cytosol] + NADPH [cytosol]
   Genes: CYP2J2

634. (reversible) (No7) (HMR_1193_REVNo7)
   5.3163e-06 prot_P11511 [extracellular] + pmet_HMR_1193_REV [cytosol] => 5-oxo-(6E)-12-epi-LTB4 [cytosol] + H+ [cytosol] + NADPH [cytosol]
   Genes: CYP19A1

635. (reversible) (No8) (HMR_1193_REVNo8)
   2.2694e-06 prot_Q16678 [extracellular] + pmet_HMR_1193_REV [cytosol] => 5-oxo-(6E)-12-epi-LTB4 [cytosol] + H+ [cytosol] + NADPH [cytosol]
   Genes: CYP1B1

636. (reversible) (No9) (HMR_1193_REVNo9)
   6.5669e-06 prot_P11712 [extracellular] + pmet_HMR_1193_REV [cytosol] => 5-oxo-(6E)-12-epi-LTB4 [cytosol] + H+ [cytosol] + NADPH [cytosol]
   Genes: CYP2C9

637. (reversible) (No10) (HMR_1193_REVNo10)
   2.2694e-06 prot_P10632 [extracellular] + pmet_HMR_1193_REV [cytosol] => 5-oxo-(6E)-12-epi-LTB4 [cytosol] + H+ [cytosol] + NADPH [cytosol]
   Genes: CYP2C8

638. (reversible) (No11) (HMR_1193_REVNo11)
   2.2694e-06 prot_P04798 [extracellular] + pmet_HMR_1193_REV [cytosol] => 5-oxo-(6E)-12-epi-LTB4 [cytosol] + H+ [cytosol] + NADPH [cytosol]
   Genes: CYP1A1

639. (reversible) (No12) (HMR_1193_REVNo12)
   2.2694e-06 prot_P05177 [extracellular] + pmet_HMR_1193_REV [cytosol] => 5-oxo-(6E)-12-epi-LTB4 [cytosol] + H+ [cytosol] + NADPH [cytosol]
   Genes: CYP1A2

640. (reversible) (No13) (HMR_1193_REVNo13)
   2.2694e-06 prot_P13584 [extracellular] + pmet_HMR_1193_REV [cytosol] => 5-oxo-(6E)-12-epi-LTB4 [cytosol] + H+ [cytosol] + NADPH [cytosol]
   Genes: CYP4B1

641. (reversible) (No14) (HMR_1193_REVNo14)
   2.2694e-06 prot_Q7Z449 [extracellular] + pmet_HMR_1193_REV [cytosol] => 5-oxo-(6E)-12-epi-LTB4 [cytosol] + H+ [cytosol] + NADPH [cytosol]
   Genes: CYP2U1

642. (reversible) (No15) (HMR_1193_REVNo15)
   6.5669e-06 prot_P08684 [extracellular] + pmet_HMR_1193_REV [cytosol] => 5-oxo-(6E)-12-epi-LTB4 [cytosol] + H+ [cytosol] + NADPH [cytosol]
   Genes: CYP3A4

643. (reversible) (No16) (HMR_1193_REVNo16)
   2.2694e-06 prot_P24462 [extracellular] + pmet_HMR_1193_REV [cytosol] => 5-oxo-(6E)-12-epi-LTB4 [cytosol] + H+ [cytosol] + NADPH [cytosol]
   Genes: CYP3A7

644. (reversible) (No17) (HMR_1193_REVNo17)
   6.5669e-06 prot_P33261 [extracellular] + pmet_HMR_1193_REV [cytosol] => 5-oxo-(6E)-12-epi-LTB4 [cytosol] + H+ [cytosol] + NADPH [cytosol]
   Genes: CYP2C19

645. (reversible) (No18) (HMR_1193_REVNo18)
   2.2694e-06 prot_Q96SQ9 [extracellular] + pmet_HMR_1193_REV [cytosol] => 5-oxo-(6E)-12-epi-LTB4 [cytosol] + H+ [cytosol] + NADPH [cytosol]
   Genes: CYP2S1

646. (reversible) (No19) (HMR_1193_REVNo19)
   6.5669e-06 prot_Q9HBI6 [extracellular] + pmet_HMR_1193_REV [cytosol] => 5-oxo-(6E)-12-epi-LTB4 [cytosol] + H+ [cytosol] + NADPH [cytosol]
   Genes: CYP4F11

647. (reversible) (No20) (HMR_1193_REVNo20)
   2.2694e-06 prot_Q86W10 [extracellular] + pmet_HMR_1193_REV [cytosol] => 5-oxo-(6E)-12-epi-LTB4 [cytosol] + H+ [cytosol] + NADPH [cytosol]
   Genes: CYP4Z1

648. (reversible) (No21) (HMR_1193_REVNo21)
   2.2694e-06 prot_Q9HCS2 [extracellular] + pmet_HMR_1193_REV [cytosol] => 5-oxo-(6E)-12-epi-LTB4 [cytosol] + H+ [cytosol] + NADPH [cytosol]
   Genes: CYP4F12

649. (reversible) (No22) (HMR_1193_REVNo22)
   2.2694e-06 prot_Q8N118 [extracellular] + pmet_HMR_1193_REV [cytosol] => 5-oxo-(6E)-12-epi-LTB4 [cytosol] + H+ [cytosol] + NADPH [cytosol]
   Genes: CYP4X1

650. (reversible) (No23) (HMR_1193_REVNo23)
   2.2694e-06 prot_P98187 [extracellular] + pmet_HMR_1193_REV [cytosol] => 5-oxo-(6E)-12-epi-LTB4 [cytosol] + H+ [cytosol] + NADPH [cytosol]
   Genes: CYP4F8

651. (reversible) (No24) (HMR_1193_REVNo24)
   6.5669e-06 prot_P20813 [extracellular] + pmet_HMR_1193_REV [cytosol] => 5-oxo-(6E)-12-epi-LTB4 [cytosol] + H+ [cytosol] + NADPH [cytosol]
   Genes: CYP2B6

652. (reversible) (No25) (HMR_1193_REVNo25)
   2.2694e-06 prot_P24903 [extracellular] + pmet_HMR_1193_REV [cytosol] => 5-oxo-(6E)-12-epi-LTB4 [cytosol] + H+ [cytosol] + NADPH [cytosol]
   Genes: CYP2F1

653. (reversible) (No26) (HMR_1193_REVNo26)
   2.2694e-06 prot_Q16696 [extracellular] + pmet_HMR_1193_REV [cytosol] => 5-oxo-(6E)-12-epi-LTB4 [cytosol] + H+ [cytosol] + NADPH [cytosol]
   Genes: CYP2A13

654. (reversible) (No27) (HMR_1193_REVNo27)
   2.2694e-06 prot_P20853 [extracellular] + pmet_HMR_1193_REV [cytosol] => 5-oxo-(6E)-12-epi-LTB4 [cytosol] + H+ [cytosol] + NADPH [cytosol]
   Genes: CYP2A7

655. (reversible) (No28) (HMR_1193_REVNo28)
   6.5669e-06 prot_P11509 [extracellular] + pmet_HMR_1193_REV [cytosol] => 5-oxo-(6E)-12-epi-LTB4 [cytosol] + H+ [cytosol] + NADPH [cytosol]
   Genes: CYP2A6

656. (reversible) (arm) (arm_HMR_1200_REV)
   6,7-dihydro-5-oxo-12-epi-LTB4 + ATP + CoA => pmet_HMR_1200_REV  (cytosol)
   Genes: ACSL4 or ACSBG1 or ACSL3 or ACSBG2 or SLC27A2 or ACSL1 or ACSL6 or ACSL5 or MEIKIN

657. (reversible) (No1) (HMR_1200_REVNo1)
   0.0095785 prot_O60488 [extracellular] + pmet_HMR_1200_REV [cytosol] => 5-oxo-12(S)-hydroxy-eicosa-(8E,10E,14Z)-trienoyl-CoA [cytosol] + AMP [cytosol] + PPi [cytosol]
   Genes: ACSL4

658. (arm) (arm_HMR_1200)
   5-oxo-12(S)-hydroxy-eicosa-(8E,10E,14Z)-trienoyl-CoA + AMP + PPi => pmet_HMR_1200  (cytosol)
   Genes: ACSL4 or ACSBG1 or ACSL3 or ACSBG2 or SLC27A2 or ACSL1 or ACSL6 or ACSL5 or MEIKIN

659. (No1) (HMR_1200No1)
   0.00023148 prot_O60488 [extracellular] + pmet_HMR_1200 [cytosol] => 6,7-dihydro-5-oxo-12-epi-LTB4 [cytosol] + ATP [cytosol] + CoA [cytosol]
   Genes: ACSL4

660. (No2) (HMR_1200No2)
   0.00023148 prot_Q96GR2 [extracellular] + pmet_HMR_1200 [cytosol] => 6,7-dihydro-5-oxo-12-epi-LTB4 [cytosol] + ATP [cytosol] + CoA [cytosol]
   Genes: ACSBG1

661. (No3) (HMR_1200No3)
   0.00023148 prot_O95573 [extracellular] + pmet_HMR_1200 [cytosol] => 6,7-dihydro-5-oxo-12-epi-LTB4 [cytosol] + ATP [cytosol] + CoA [cytosol]
   Genes: ACSL3

662. (No4) (HMR_1200No4)
   0.00023148 prot_Q5FVE4 [extracellular] + pmet_HMR_1200 [cytosol] => 6,7-dihydro-5-oxo-12-epi-LTB4 [cytosol] + ATP [cytosol] + CoA [cytosol]
   Genes: ACSBG2

663. (No5) (HMR_1200No5)
   0.00023148 prot_O14975 [extracellular] + pmet_HMR_1200 [cytosol] => 6,7-dihydro-5-oxo-12-epi-LTB4 [cytosol] + ATP [cytosol] + CoA [cytosol]
   Genes: SLC27A2

664. (No6) (HMR_1200No6)
   0.00023148 prot_P33121 [extracellular] + pmet_HMR_1200 [cytosol] => 6,7-dihydro-5-oxo-12-epi-LTB4 [cytosol] + ATP [cytosol] + CoA [cytosol]
   Genes: ACSL1

665. (No7) (HMR_1200No7)
   0.00023148 prot_Q9UKU0 [extracellular] + pmet_HMR_1200 [cytosol] => 6,7-dihydro-5-oxo-12-epi-LTB4 [cytosol] + ATP [cytosol] + CoA [cytosol]
   Genes: ACSL6

666. (No8) (HMR_1200No8)
   0.00023148 prot_Q9ULC5 [extracellular] + pmet_HMR_1200 [cytosol] => 6,7-dihydro-5-oxo-12-epi-LTB4 [cytosol] + ATP [cytosol] + CoA [cytosol]
   Genes: ACSL5

667. (No9) (HMR_1200No9)
   0.00023148 prot_A0A087WXM9 [extracellular] + pmet_HMR_1200 [cytosol] => 6,7-dihydro-5-oxo-12-epi-LTB4 [cytosol] + ATP [cytosol] + CoA [cytosol]
   Genes: MEIKIN

668. (reversible) (No2) (HMR_1200_REVNo2)
   0.0095785 prot_Q96GR2 [extracellular] + pmet_HMR_1200_REV [cytosol] => 5-oxo-12(S)-hydroxy-eicosa-(8E,10E,14Z)-trienoyl-CoA [cytosol] + AMP [cytosol] + PPi [cytosol]
   Genes: ACSBG1

669. (reversible) (No3) (HMR_1200_REVNo3)
   0.0095785 prot_O95573 [extracellular] + pmet_HMR_1200_REV [cytosol] => 5-oxo-12(S)-hydroxy-eicosa-(8E,10E,14Z)-trienoyl-CoA [cytosol] + AMP [cytosol] + PPi [cytosol]
   Genes: ACSL3

670. (reversible) (No4) (HMR_1200_REVNo4)
   0.0095785 prot_Q5FVE4 [extracellular] + pmet_HMR_1200_REV [cytosol] => 5-oxo-12(S)-hydroxy-eicosa-(8E,10E,14Z)-trienoyl-CoA [cytosol] + AMP [cytosol] + PPi [cytosol]
   Genes: ACSBG2

671. (reversible) (No5) (HMR_1200_REVNo5)
   0.0095785 prot_O14975 [extracellular] + pmet_HMR_1200_REV [cytosol] => 5-oxo-12(S)-hydroxy-eicosa-(8E,10E,14Z)-trienoyl-CoA [cytosol] + AMP [cytosol] + PPi [cytosol]
   Genes: SLC27A2

672. (reversible) (No6) (HMR_1200_REVNo6)
   0.0095785 prot_P33121 [extracellular] + pmet_HMR_1200_REV [cytosol] => 5-oxo-12(S)-hydroxy-eicosa-(8E,10E,14Z)-trienoyl-CoA [cytosol] + AMP [cytosol] + PPi [cytosol]
   Genes: ACSL1

673. (reversible) (No7) (HMR_1200_REVNo7)
   0.0095785 prot_Q9UKU0 [extracellular] + pmet_HMR_1200_REV [cytosol] => 5-oxo-12(S)-hydroxy-eicosa-(8E,10E,14Z)-trienoyl-CoA [cytosol] + AMP [cytosol] + PPi [cytosol]
   Genes: ACSL6

674. (reversible) (No8) (HMR_1200_REVNo8)
   0.0095785 prot_Q9ULC5 [extracellular] + pmet_HMR_1200_REV [cytosol] => 5-oxo-12(S)-hydroxy-eicosa-(8E,10E,14Z)-trienoyl-CoA [cytosol] + AMP [cytosol] + PPi [cytosol]
   Genes: ACSL5

675. (reversible) (No9) (HMR_1200_REVNo9)
   0.0095785 prot_A0A087WXM9 [extracellular] + pmet_HMR_1200_REV [cytosol] => 5-oxo-12(S)-hydroxy-eicosa-(8E,10E,14Z)-trienoyl-CoA [cytosol] + AMP [cytosol] + PPi [cytosol]
   Genes: MEIKIN

676. (No2) (HMR_1193No2)
   2.1786e-05 prot_P10635 [extracellular] + pmet_HMR_1193 [cytosol] => 6,7-dihydro-5-oxo-12-epi-LTB4 [cytosol] + NADP+ [cytosol]
   Genes: CYP2D6

677. (No3) (HMR_1193No3)
   2.1786e-05 prot_P20815 [extracellular] + pmet_HMR_1193 [cytosol] => 6,7-dihydro-5-oxo-12-epi-LTB4 [cytosol] + NADP+ [cytosol]
   Genes: CYP3A5

678. (No4) (HMR_1193No4)
   2.1786e-05 prot_P33260 [extracellular] + pmet_HMR_1193 [cytosol] => 6,7-dihydro-5-oxo-12-epi-LTB4 [cytosol] + NADP+ [cytosol]
   Genes: CYP2C18

679. (No5) (HMR_1193No5)
   1.177e-05 prot_P05181 [extracellular] + pmet_HMR_1193 [cytosol] => 6,7-dihydro-5-oxo-12-epi-LTB4 [cytosol] + NADP+ [cytosol]
   Genes: CYP2E1

680. (No6) (HMR_1193No6)
   2.1786e-05 prot_P51589 [extracellular] + pmet_HMR_1193 [cytosol] => 6,7-dihydro-5-oxo-12-epi-LTB4 [cytosol] + NADP+ [cytosol]
   Genes: CYP2J2

681. (No7) (HMR_1193No7)
   5.3163e-06 prot_P11511 [extracellular] + pmet_HMR_1193 [cytosol] => 6,7-dihydro-5-oxo-12-epi-LTB4 [cytosol] + NADP+ [cytosol]
   Genes: CYP19A1

682. (No8) (HMR_1193No8)
   2.1786e-05 prot_Q16678 [extracellular] + pmet_HMR_1193 [cytosol] => 6,7-dihydro-5-oxo-12-epi-LTB4 [cytosol] + NADP+ [cytosol]
   Genes: CYP1B1

683. (No9) (HMR_1193No9)
   1.177e-05 prot_P11712 [extracellular] + pmet_HMR_1193 [cytosol] => 6,7-dihydro-5-oxo-12-epi-LTB4 [cytosol] + NADP+ [cytosol]
   Genes: CYP2C9

684. (No10) (HMR_1193No10)
   2.1786e-05 prot_P10632 [extracellular] + pmet_HMR_1193 [cytosol] => 6,7-dihydro-5-oxo-12-epi-LTB4 [cytosol] + NADP+ [cytosol]
   Genes: CYP2C8

685. (No11) (HMR_1193No11)
   2.1786e-05 prot_P04798 [extracellular] + pmet_HMR_1193 [cytosol] => 6,7-dihydro-5-oxo-12-epi-LTB4 [cytosol] + NADP+ [cytosol]
   Genes: CYP1A1

686. (No12) (HMR_1193No12)
   2.1786e-05 prot_P05177 [extracellular] + pmet_HMR_1193 [cytosol] => 6,7-dihydro-5-oxo-12-epi-LTB4 [cytosol] + NADP+ [cytosol]
   Genes: CYP1A2

687. (No13) (HMR_1193No13)
   2.1786e-05 prot_P13584 [extracellular] + pmet_HMR_1193 [cytosol] => 6,7-dihydro-5-oxo-12-epi-LTB4 [cytosol] + NADP+ [cytosol]
   Genes: CYP4B1

688. (No14) (HMR_1193No14)
   2.1786e-05 prot_Q7Z449 [extracellular] + pmet_HMR_1193 [cytosol] => 6,7-dihydro-5-oxo-12-epi-LTB4 [cytosol] + NADP+ [cytosol]
   Genes: CYP2U1

689. (No15) (HMR_1193No15)
   2.1786e-05 prot_P08684 [extracellular] + pmet_HMR_1193 [cytosol] => 6,7-dihydro-5-oxo-12-epi-LTB4 [cytosol] + NADP+ [cytosol]
   Genes: CYP3A4

690. (No16) (HMR_1193No16)
   2.1786e-05 prot_P24462 [extracellular] + pmet_HMR_1193 [cytosol] => 6,7-dihydro-5-oxo-12-epi-LTB4 [cytosol] + NADP+ [cytosol]
   Genes: CYP3A7

691. (No17) (HMR_1193No17)
   1.177e-05 prot_P33261 [extracellular] + pmet_HMR_1193 [cytosol] => 6,7-dihydro-5-oxo-12-epi-LTB4 [cytosol] + NADP+ [cytosol]
   Genes: CYP2C19

692. (No18) (HMR_1193No18)
   2.1786e-05 prot_Q96SQ9 [extracellular] + pmet_HMR_1193 [cytosol] => 6,7-dihydro-5-oxo-12-epi-LTB4 [cytosol] + NADP+ [cytosol]
   Genes: CYP2S1

693. (No19) (HMR_1193No19)
   0.0006065 prot_Q9HBI6 [extracellular] + pmet_HMR_1193 [cytosol] => 6,7-dihydro-5-oxo-12-epi-LTB4 [cytosol] + NADP+ [cytosol]
   Genes: CYP4F11

694. (No20) (HMR_1193No20)
   2.1786e-05 prot_Q86W10 [extracellular] + pmet_HMR_1193 [cytosol] => 6,7-dihydro-5-oxo-12-epi-LTB4 [cytosol] + NADP+ [cytosol]
   Genes: CYP4Z1

695. (No21) (HMR_1193No21)
   2.1786e-05 prot_Q9HCS2 [extracellular] + pmet_HMR_1193 [cytosol] => 6,7-dihydro-5-oxo-12-epi-LTB4 [cytosol] + NADP+ [cytosol]
   Genes: CYP4F12

696. (No22) (HMR_1193No22)
   2.1786e-05 prot_Q8N118 [extracellular] + pmet_HMR_1193 [cytosol] => 6,7-dihydro-5-oxo-12-epi-LTB4 [cytosol] + NADP+ [cytosol]
   Genes: CYP4X1

697. (No23) (HMR_1193No23)
   2.1786e-05 prot_P98187 [extracellular] + pmet_HMR_1193 [cytosol] => 6,7-dihydro-5-oxo-12-epi-LTB4 [cytosol] + NADP+ [cytosol]
   Genes: CYP4F8

698. (No24) (HMR_1193No24)
   1.177e-05 prot_P20813 [extracellular] + pmet_HMR_1193 [cytosol] => 6,7-dihydro-5-oxo-12-epi-LTB4 [cytosol] + NADP+ [cytosol]
   Genes: CYP2B6

699. (No25) (HMR_1193No25)
   2.1786e-05 prot_P24903 [extracellular] + pmet_HMR_1193 [cytosol] => 6,7-dihydro-5-oxo-12-epi-LTB4 [cytosol] + NADP+ [cytosol]
   Genes: CYP2F1

700. (No26) (HMR_1193No26)
   2.1786e-05 prot_Q16696 [extracellular] + pmet_HMR_1193 [cytosol] => 6,7-dihydro-5-oxo-12-epi-LTB4 [cytosol] + NADP+ [cytosol]
   Genes: CYP2A13

701. (No27) (HMR_1193No27)
   2.1786e-05 prot_P20853 [extracellular] + pmet_HMR_1193 [cytosol] => 6,7-dihydro-5-oxo-12-epi-LTB4 [cytosol] + NADP+ [cytosol]
   Genes: CYP2A7

702. (No28) (HMR_1193No28)
   1.177e-05 prot_P11509 [extracellular] + pmet_HMR_1193 [cytosol] => 6,7-dihydro-5-oxo-12-epi-LTB4 [cytosol] + NADP+ [cytosol]
   Genes: CYP2A6

703. (reversible) (No2) (HMR_1190_REVNo2)
   1.1431e-06 prot_P16152 [extracellular] + pmet_HMR_1190_REV [cytosol] => 5-oxo-(6E)-12-epi-LTB4 [cytosol] + H+ [cytosol] + NADPH [cytosol]
   Genes: CBR1

704. (reversible) (No3) (HMR_1190_REVNo3)
   1.1431e-06 prot_O75828 [extracellular] + pmet_HMR_1190_REV [cytosol] => 5-oxo-(6E)-12-epi-LTB4 [cytosol] + H+ [cytosol] + NADPH [cytosol]
   Genes: CBR3

705. (No2) (HMR_1190No2)
   1.5518e-06 prot_P16152 [extracellular] + pmet_HMR_1190 [cytosol] => 6-trans-12-epi-LTB4 [cytosol] + NADP+ [cytosol]
   Genes: CBR1

706. (No3) (HMR_1190No3)
   1.5518e-06 prot_O75828 [extracellular] + pmet_HMR_1190 [cytosol] => 6-trans-12-epi-LTB4 [cytosol] + NADP+ [cytosol]
   Genes: CBR3

707. HMR_1241
   10,11-dihydro-20-trihydroxy-LTB4 => 20-COOH-10,11-dihydro-LTB4 + H+ + H2O  (cytosol)

708. (reversible) (HMR_1241_REV)
   20-COOH-10,11-dihydro-LTB4 + H+ + H2O => 10,11-dihydro-20-trihydroxy-LTB4  (cytosol)

709. (arm) (arm_HMR_1244)
   20-COOH-10,11-dihydro-LTB4 + NADP+ => pmet_HMR_1244  (cytosol)
   Genes: DHRS4 or CBR1 or CBR3

710. (No1) (HMR_1244No1)
   1.1431e-06 prot_Q9BTZ2 [extracellular] + pmet_HMR_1244 [cytosol] => 20-COOH-LTB4 [cytosol] + H+ [cytosol] + NADPH [cytosol]
   Genes: DHRS4

711. (arm) (arm_HMR_1132)
   20-COOH-LTB4 + 2 H+ + NADH => pmet_HMR_1132  (cytosol)
   Genes: ALDH3A2 or ALDH2 or ALDH1B1 or ALDH9A1 or ALDH7A1

712. (No1) (HMR_1132No1)
   1.1574e-06 prot_P51648 [extracellular] + pmet_HMR_1132 [cytosol] => 20-oxo-LTB4 [cytosol] + H2O [cytosol] + NAD+ [cytosol]
   Genes: ALDH3A2

713. (reversible) (arm) (arm_HMR_1129_REV)
   20-oxo-LTB4 + H+ + NADH => pmet_HMR_1129_REV  (cytosol)
   Genes: ADHFE1 or ADH6 or ADH1A or ADH7 or ADH1B or ADH5 or ADH4 or ADH1C

714. (reversible) (No1) (HMR_1129_REVNo1)
   0.0064977 prot_Q8IWW8 [extracellular] + pmet_HMR_1129_REV [cytosol] => 20-OH-LTB4 [cytosol] + NAD+ [cytosol]
   Genes: ADHFE1

715. (arm) (arm_HMR_1129)
   20-OH-LTB4 + NAD+ => pmet_HMR_1129  (cytosol)
   Genes: ADHFE1 or ADH6 or ADH1A or ADH7 or ADH1B or ADH5 or ADH4 or ADH1C

716. (No1) (HMR_1129No1)
   0.0064977 prot_Q8IWW8 [extracellular] + pmet_HMR_1129 [cytosol] => 20-oxo-LTB4 [cytosol] + H+ [cytosol] + NADH [cytosol]
   Genes: ADHFE1

717. (reversible) (arm) (arm_HMR_1132_REV)
   20-oxo-LTB4 + H2O + NAD+ => pmet_HMR_1132_REV  (cytosol)
   Genes: ALDH3A2 or ALDH2 or ALDH1B1 or ALDH9A1 or ALDH7A1

718. (reversible) (No1) (HMR_1132_REVNo1)
   7.9365e-05 prot_P51648 [extracellular] + pmet_HMR_1132_REV [cytosol] => 20-COOH-LTB4 [cytosol] + 2 H+ [cytosol] + NADH [cytosol]
   Genes: ALDH3A2

719. (arm) (arm_HMR_1248)
   20-COOH-LTB4 + ATP + CoA => pmet_HMR_1248  (cytosol)
   Genes: ACSL4 or ACSBG1 or ACSL3 or ACSBG2 or SLC27A2 or ACSL1 or ACSL6 or ACSL5 or MEIKIN

720. (No1) (HMR_1248No1)
   0.0095785 prot_O60488 [extracellular] + pmet_HMR_1248 [cytosol] => 20-CoA-20-oxo-LTB4 [cytosol] + AMP [cytosol] + PPi [cytosol]
   Genes: ACSL4

721. (reversible) (arm) (arm_HMR_1248_REV)
   20-CoA-20-oxo-LTB4 + AMP + PPi => pmet_HMR_1248_REV  (cytosol)
   Genes: ACSL4 or ACSBG1 or ACSL3 or ACSBG2 or SLC27A2 or ACSL1 or ACSL6 or ACSL5 or MEIKIN

722. (reversible) (No1) (HMR_1248_REVNo1)
   0.00023148 prot_O60488 [extracellular] + pmet_HMR_1248_REV [cytosol] => 20-COOH-LTB4 [cytosol] + ATP [cytosol] + CoA [cytosol]
   Genes: ACSL4

723. (reversible) (No2) (HMR_1248_REVNo2)
   0.00023148 prot_Q96GR2 [extracellular] + pmet_HMR_1248_REV [cytosol] => 20-COOH-LTB4 [cytosol] + ATP [cytosol] + CoA [cytosol]
   Genes: ACSBG1

724. (reversible) (No3) (HMR_1248_REVNo3)
   0.00023148 prot_O95573 [extracellular] + pmet_HMR_1248_REV [cytosol] => 20-COOH-LTB4 [cytosol] + ATP [cytosol] + CoA [cytosol]
   Genes: ACSL3

725. (reversible) (No4) (HMR_1248_REVNo4)
   0.00023148 prot_Q5FVE4 [extracellular] + pmet_HMR_1248_REV [cytosol] => 20-COOH-LTB4 [cytosol] + ATP [cytosol] + CoA [cytosol]
   Genes: ACSBG2

726. (reversible) (No5) (HMR_1248_REVNo5)
   0.00023148 prot_O14975 [extracellular] + pmet_HMR_1248_REV [cytosol] => 20-COOH-LTB4 [cytosol] + ATP [cytosol] + CoA [cytosol]
   Genes: SLC27A2

727. (reversible) (No6) (HMR_1248_REVNo6)
   0.00023148 prot_P33121 [extracellular] + pmet_HMR_1248_REV [cytosol] => 20-COOH-LTB4 [cytosol] + ATP [cytosol] + CoA [cytosol]
   Genes: ACSL1

728. (reversible) (No7) (HMR_1248_REVNo7)
   0.00023148 prot_Q9UKU0 [extracellular] + pmet_HMR_1248_REV [cytosol] => 20-COOH-LTB4 [cytosol] + ATP [cytosol] + CoA [cytosol]
   Genes: ACSL6

729. (reversible) (No8) (HMR_1248_REVNo8)
   0.00023148 prot_Q9ULC5 [extracellular] + pmet_HMR_1248_REV [cytosol] => 20-COOH-LTB4 [cytosol] + ATP [cytosol] + CoA [cytosol]
   Genes: ACSL5

730. (reversible) (No9) (HMR_1248_REVNo9)
   0.00023148 prot_A0A087WXM9 [extracellular] + pmet_HMR_1248_REV [cytosol] => 20-COOH-LTB4 [cytosol] + ATP [cytosol] + CoA [cytosol]
   Genes: MEIKIN

731. (No2) (HMR_1248No2)
   0.0095785 prot_Q96GR2 [extracellular] + pmet_HMR_1248 [cytosol] => 20-CoA-20-oxo-LTB4 [cytosol] + AMP [cytosol] + PPi [cytosol]
   Genes: ACSBG1

732. (No3) (HMR_1248No3)
   0.0095785 prot_O95573 [extracellular] + pmet_HMR_1248 [cytosol] => 20-CoA-20-oxo-LTB4 [cytosol] + AMP [cytosol] + PPi [cytosol]
   Genes: ACSL3

733. (No4) (HMR_1248No4)
   0.0095785 prot_Q5FVE4 [extracellular] + pmet_HMR_1248 [cytosol] => 20-CoA-20-oxo-LTB4 [cytosol] + AMP [cytosol] + PPi [cytosol]
   Genes: ACSBG2

734. (No5) (HMR_1248No5)
   0.0095785 prot_O14975 [extracellular] + pmet_HMR_1248 [cytosol] => 20-CoA-20-oxo-LTB4 [cytosol] + AMP [cytosol] + PPi [cytosol]
   Genes: SLC27A2

735. (No6) (HMR_1248No6)
   0.0095785 prot_P33121 [extracellular] + pmet_HMR_1248 [cytosol] => 20-CoA-20-oxo-LTB4 [cytosol] + AMP [cytosol] + PPi [cytosol]
   Genes: ACSL1

736. (No7) (HMR_1248No7)
   0.0095785 prot_Q9UKU0 [extracellular] + pmet_HMR_1248 [cytosol] => 20-CoA-20-oxo-LTB4 [cytosol] + AMP [cytosol] + PPi [cytosol]
   Genes: ACSL6

737. (No8) (HMR_1248No8)
   0.0095785 prot_Q9ULC5 [extracellular] + pmet_HMR_1248 [cytosol] => 20-CoA-20-oxo-LTB4 [cytosol] + AMP [cytosol] + PPi [cytosol]
   Genes: ACSL5

738. (No9) (HMR_1248No9)
   0.0095785 prot_A0A087WXM9 [extracellular] + pmet_HMR_1248 [cytosol] => 20-CoA-20-oxo-LTB4 [cytosol] + AMP [cytosol] + PPi [cytosol]
   Genes: MEIKIN

739. (reversible) (No2) (HMR_1132_REVNo2)
   7.9365e-05 prot_P05091 [extracellular] + pmet_HMR_1132_REV [cytosol] => 20-COOH-LTB4 [cytosol] + 2 H+ [cytosol] + NADH [cytosol]
   Genes: ALDH2

740. (reversible) (No3) (HMR_1132_REVNo3)
   7.9365e-05 prot_P30837 [extracellular] + pmet_HMR_1132_REV [cytosol] => 20-COOH-LTB4 [cytosol] + 2 H+ [cytosol] + NADH [cytosol]
   Genes: ALDH1B1

741. (reversible) (No4) (HMR_1132_REVNo4)
   7.9365e-05 prot_P49189 [extracellular] + pmet_HMR_1132_REV [cytosol] => 20-COOH-LTB4 [cytosol] + 2 H+ [cytosol] + NADH [cytosol]
   Genes: ALDH9A1

742. (reversible) (No5) (HMR_1132_REVNo5)
   7.9365e-05 prot_P49419 [extracellular] + pmet_HMR_1132_REV [cytosol] => 20-COOH-LTB4 [cytosol] + 2 H+ [cytosol] + NADH [cytosol]
   Genes: ALDH7A1

743. (No2) (HMR_1129No2)
   0.00038742 prot_P28332 [extracellular] + pmet_HMR_1129 [cytosol] => 20-oxo-LTB4 [cytosol] + H+ [cytosol] + NADH [cytosol]
   Genes: ADH6

744. (No3) (HMR_1129No3)
   0.00038742 prot_P07327 [extracellular] + pmet_HMR_1129 [cytosol] => 20-oxo-LTB4 [cytosol] + H+ [cytosol] + NADH [cytosol]
   Genes: ADH1A

745. (No4) (HMR_1129No4)
   0.00038742 prot_P40394 [extracellular] + pmet_HMR_1129 [cytosol] => 20-oxo-LTB4 [cytosol] + H+ [cytosol] + NADH [cytosol]
   Genes: ADH7

746. (No5) (HMR_1129No5)
   0.00038742 prot_P00325 [extracellular] + pmet_HMR_1129 [cytosol] => 20-oxo-LTB4 [cytosol] + H+ [cytosol] + NADH [cytosol]
   Genes: ADH1B

747. (No6) (HMR_1129No6)
   1.5288e-07 prot_P11766 [extracellular] + pmet_HMR_1129 [cytosol] => 20-oxo-LTB4 [cytosol] + H+ [cytosol] + NADH [cytosol]
   Genes: ADH5

748. (No7) (HMR_1129No7)
   0.00038742 prot_P08319 [extracellular] + pmet_HMR_1129 [cytosol] => 20-oxo-LTB4 [cytosol] + H+ [cytosol] + NADH [cytosol]
   Genes: ADH4

749. (No8) (HMR_1129No8)
   0.00038742 prot_P00326 [extracellular] + pmet_HMR_1129 [cytosol] => 20-oxo-LTB4 [cytosol] + H+ [cytosol] + NADH [cytosol]
   Genes: ADH1C

750. (arm) (arm_HMR_1137)
   20-OH-LTB4 + H+ + NADPH + O2 => pmet_HMR_1137  (cytosol)
   Genes: CYP4F11 or CYP4F22 or CYP4F2 or CYP4F8 or CYP4F3

751. (No1) (HMR_1137No1)
   0.0006065 prot_Q9HBI6 [extracellular] + pmet_HMR_1137 [cytosol] => 20-dihydroxy-LTB4 [cytosol] + H2O [cytosol] + NADP+ [cytosol]
   Genes: CYP4F11

752. (arm) (arm_HMR_1139)
   20-dihydroxy-LTB4 + H+ + NADPH + O2 => pmet_HMR_1139  (cytosol)
   Genes: CYP4F11 or CYP4F22 or CYP4F2 or CYP4F8 or CYP4F3

753. (No1) (HMR_1139No1)
   0.0006065 prot_Q9HBI6 [extracellular] + pmet_HMR_1139 [cytosol] => 20-trihydroxy-LTB4 [cytosol] + H2O [cytosol] + NADP+ [cytosol]
   Genes: CYP4F11

754. (No2) (HMR_1139No2)
   0.00010808 prot_Q6NT55 [extracellular] + pmet_HMR_1139 [cytosol] => 20-trihydroxy-LTB4 [cytosol] + H2O [cytosol] + NADP+ [cytosol]
   Genes: CYP4F22

755. (No3) (HMR_1139No3)
   0.0006065 prot_P78329 [extracellular] + pmet_HMR_1139 [cytosol] => 20-trihydroxy-LTB4 [cytosol] + H2O [cytosol] + NADP+ [cytosol]
   Genes: CYP4F2

756. (No4) (HMR_1139No4)
   2.1786e-05 prot_P98187 [extracellular] + pmet_HMR_1139 [cytosol] => 20-trihydroxy-LTB4 [cytosol] + H2O [cytosol] + NADP+ [cytosol]
   Genes: CYP4F8

757. (No5) (HMR_1139No5)
   9.1075e-06 prot_Q08477 [extracellular] + pmet_HMR_1139 [cytosol] => 20-trihydroxy-LTB4 [cytosol] + H2O [cytosol] + NADP+ [cytosol]
   Genes: CYP4F3

758. (No2) (HMR_1137No2)
   0.00010808 prot_Q6NT55 [extracellular] + pmet_HMR_1137 [cytosol] => 20-dihydroxy-LTB4 [cytosol] + H2O [cytosol] + NADP+ [cytosol]
   Genes: CYP4F22

759. (No3) (HMR_1137No3)
   0.0006065 prot_P78329 [extracellular] + pmet_HMR_1137 [cytosol] => 20-dihydroxy-LTB4 [cytosol] + H2O [cytosol] + NADP+ [cytosol]
   Genes: CYP4F2

760. (No4) (HMR_1137No4)
   2.1786e-05 prot_P98187 [extracellular] + pmet_HMR_1137 [cytosol] => 20-dihydroxy-LTB4 [cytosol] + H2O [cytosol] + NADP+ [cytosol]
   Genes: CYP4F8

761. (No5) (HMR_1137No5)
   9.1075e-06 prot_Q08477 [extracellular] + pmet_HMR_1137 [cytosol] => 20-dihydroxy-LTB4 [cytosol] + H2O [cytosol] + NADP+ [cytosol]
   Genes: CYP4F3

762. (reversible) (No2) (HMR_1129_REVNo2)
   3.1281e-05 prot_P28332 [extracellular] + pmet_HMR_1129_REV [cytosol] => 20-OH-LTB4 [cytosol] + NAD+ [cytosol]
   Genes: ADH6

763. (reversible) (No3) (HMR_1129_REVNo3)
   3.1281e-05 prot_P07327 [extracellular] + pmet_HMR_1129_REV [cytosol] => 20-OH-LTB4 [cytosol] + NAD+ [cytosol]
   Genes: ADH1A

764. (reversible) (No4) (HMR_1129_REVNo4)
   3.1281e-05 prot_P40394 [extracellular] + pmet_HMR_1129_REV [cytosol] => 20-OH-LTB4 [cytosol] + NAD+ [cytosol]
   Genes: ADH7

765. (reversible) (No5) (HMR_1129_REVNo5)
   3.1281e-05 prot_P00325 [extracellular] + pmet_HMR_1129_REV [cytosol] => 20-OH-LTB4 [cytosol] + NAD+ [cytosol]
   Genes: ADH1B